312175.13 (emmamglass/PATHGENN): fatty acid beta-oxidation II (peroxisome)
Organism: Leptospira interrogans serovar Bataviae
3 reactions and 12 genes.
The model file names no subsystems; reactions are grouped by the subsystem or pathway that their identifiers have in BiGG, VMH, KEGG or MetaCyc, so a group may be only a fragment of its pathway.
Identifiers like lkm:EFP84_15395 are KEGG genes, often of other species, which seem to stand in for this genome's matching genes.

1. Acyl-Coa Oxidase (rxn35692_c), EC 1.3.3.6
   Myristoyl-CoA + O2 => H2O2 + (2E)-Tetradecenoyl-CoA  (cytosol)
   Genes: lkm:EFP84_15395 or bsed:DN745_03645 or lil:LA_3627 or lil:LA_3363 or laj:A0128_11770 or lic:LIC_13281 or lil:LA_1930 or lkm:EFP84_03675 or lic:LIC_11350 or sfla:SPHFLASMR4Y_01522 or lic:LIC_12551

2. Acyl-Coa Oxidase (rxn35691_c), EC 1.3.3.6
   Palmitoyl-CoA + O2 => (2E)-Hexadecenoyl-CoA + H2O2  (cytosol)
   Genes: lkm:EFP84_15395 or bsed:DN745_03645 or lil:LA_3627 or lil:LA_3363 or laj:A0128_11770 or lic:LIC_13281 or lil:LA_1930 or lkm:EFP84_03675 or lic:LIC_11350 or sfla:SPHFLASMR4Y_01522 or lic:LIC_12551

3. Acyl-Coa Oxidase (rxn35693_c), EC 1.3.3.6
   Hexanoyl-CoA + O2 => (2E)-Hexenoyl-CoA + H2O2  (cytosol)
   Genes: lkm:EFP84_15395 or bsed:DN745_03645 or lil:LA_3627 or lil:LA_3363 or laj:A0128_11770 or lic:LIC_13281 or lil:LA_1930 or lkm:EFP84_03675 or lic:LIC_11350 or sfla:SPHFLASMR4Y_01522 or lic:LIC_12551 or fnu:FN1424

Genes: lkm:EFP84_15395, bsed:DN745_03645, lil:LA_3627, lil:LA_3363, laj:A0128_11770, lic:LIC_13281, lil:LA_1930, lkm:EFP84_03675, lic:LIC_11350, sfla:SPHFLASMR4Y_01522, lic:LIC_12551, fnu:FN1424